One subsystem of EMBL GEMs Microbacterium humi DSM 21799, a genome-scale metabolic model of Microbacterium humi DSM 21799: 35 reactions and 26 genes.
The model file names no subsystems; reactions are grouped by the subsystem or pathway that their identifiers have in BiGG, VMH, KEGG or MetaCyc, so a group may be only a fragment of its pathway.

1. Acetoacetate transport via proton symport
   Acetoacetate [extracellular space] + H+ [extracellular space] ⇌ Acetoacetate [cytosol] + H+ [cytosol]
   Genes: WP_091186687.1

2. Acetaldehyde reversible transport
   Acetaldehyde [extracellular space] ⇌ Acetaldehyde [cytosol]
   Genes: none (spontaneous)

3. 2 oxoglutarate reversible transport via symport
   2-Oxoglutarate [extracellular space] + H+ [extracellular space] ⇌ 2-Oxoglutarate [cytosol] + H+ [cytosol]
   Genes: WP_091181760.1

4. L alanine reversible transport via proton symport
   L-Alanine [extracellular space] + H+ [extracellular space] ⇌ L-Alanine [cytosol] + H+ [cytosol]
   Genes: WP_091179310.1

5. Alanine-Sodium symporter
   L-Alanine [extracellular space] + Sodium [extracellular space] → L-Alanine [cytosol] + Sodium [cytosol]
   Genes: WP_091179310.1

6. D arabinose reversible transport
   D Arabinose [extracellular space] ⇌ D Arabinose [cytosol]

7. L arganine reversible transport via proton symport
   L-Arginine [extracellular space] + H+ [extracellular space] → L-Arginine [cytosol] + H+ [cytosol]
   Genes: WP_091182328.1

8. Butyrate transport via proton symport, reversible
   Butyrate (n-C4:0) [extracellular space] + H+ [extracellular space] ⇌ Butyrate (n-C4:0) [cytosol] + H+ [cytosol]
   Genes: WP_091186687.1

9. Benzoate transport (diffusion)
   Benzoate [extracellular space] ⇌ Benzoate [cytosol]
   Genes: none (spontaneous)

10. Choline transport via proton symport
   Choline [extracellular space] + H+ [extracellular space] ⇌ Choline [cytosol] + H+ [cytosol]
   Genes: WP_091185587.1

11. CO2 transporter via diffusion
   CO2 [extracellular space] ⇌ CO2 [cytosol]
   Genes: none (spontaneous)

12. Deoxyribose transport via ABC system
   ATP [cytosol] + H2O [cytosol] + Deoxyribose [extracellular space] → ADP [cytosol] + H+ [cytosol] + Phosphate [cytosol] + Deoxyribose [cytosol]
   Genes: WP_091179856.1 and WP_091181622.1 and WP_091182571.1 and WP_091182592.1

13. Ethanolamine transport via diffusion  extracellular
   Ethanolamine [extracellular space] ⇌ Ethanolamine [cytosol]

14. L-fucose transport via proton symport
   L-Fucose [extracellular space] + H+ [extracellular space] ⇌ L-Fucose [cytosol] + H+ [cytosol]

15. Glyceraldehyde facilitated diffusion
   D-Glyceraldehyde [extracellular space] ⇌ D-Glyceraldehyde [cytosol]
   Genes: WP_091179953.1

16. Glycerol transport via channel
   Glycerol [cytosol] ⇌ Glycerol [extracellular space]
   Genes: WP_091179953.1

17. Glycine reversible transport via proton symport
   Glycine [extracellular space] + H+ [extracellular space] ⇌ Glycine [cytosol] + H+ [cytosol]
   Genes: WP_091179310.1

18. Guanine reversible transport via proton symport
   Guanine [extracellular space] + H+ [extracellular space] → Guanine [cytosol] + H+ [cytosol]
   Genes: WP_091185004.1

19. H2O transport via diffusion
   H2O [extracellular space] ⇌ H2O [cytosol]
   Genes: none (spontaneous)

20. H2St
   Hydrogen sulfide [extracellular space] ⇌ Hydrogen sulfide [cytosol]
   Genes: none (spontaneous)

21. Hypoxanthine reversible transport via proton symport
   H+ [extracellular space] + Hypoxanthine [extracellular space] → H+ [cytosol] + Hypoxanthine [cytosol]
   Genes: WP_091185004.1

22. Potassium reversible transport  via proton symport
   H+ [extracellular space] + Potassium [extracellular space] → H+ [cytosol] + Potassium [cytosol]
   Genes: WP_091180167.1 or (WP_091180163.1 and WP_091180167.1)

23. Sodium proton antiporter  HNA is 11
   Sodium [cytosol] + H+ [extracellular space] → H+ [cytosol] + Sodium [extracellular space]
   Genes: WP_091178747.1 or WP_091179163.1 or WP_091179166.1 or WP_091179168.1 or WP_091179170.1 or WP_091179172.1 or WP_091184553.1

24. Sodium proton antiporter (H:NA is 1.5)
   2 Sodium [cytosol] + 3 H+ [extracellular space] → 3 H+ [cytosol] + 2 Sodium [extracellular space]
   Genes: WP_091178895.1

25. Ammonia reversible transport
   Ammonium [extracellular space] ⇌ Ammonium [cytosol]
   Genes: WP_091185926.1 (can also be spontaneous)

26. NO transport (diffusion)
   Nitric oxide [extracellular space] ⇌ Nitric oxide [cytosol]

27. O2 transport  diffusion
   O2 [extracellular space] ⇌ O2 [cytosol]
   Genes: none (spontaneous)

28. Pantothenate reversible transport via proton symport
   H+ [extracellular space] + (R)-Pantothenate [extracellular space] ⇌ H+ [cytosol] + (R)-Pantothenate [cytosol]

29. L proline reversible transport via proton symport
   H+ [extracellular space] + L-Proline [extracellular space] ⇌ H+ [cytosol] + L-Proline [cytosol]
   Genes: WP_091180562.1 or WP_091187250.1

30. Na+/Proline-L symporter
   Sodium [extracellular space] + L-Proline [extracellular space] → Sodium [cytosol] + L-Proline [cytosol]
   Genes: WP_091180562.1

31. Spermidine transport out via proton antiport
   Spermidine [cytosol] + H+ [extracellular space] → H+ [cytosol] + Spermidine [extracellular space]
   Genes: WP_091186733.1

32. Succinate transport via proton symport
   H+ [extracellular space] + Succinate [extracellular space] ⇌ H+ [cytosol] + Succinate [cytosol]
   Genes: WP_091179193.1

33. Thiamine transport in via proton symport
   H+ [extracellular space] + Thiamin [extracellular space] → H+ [cytosol] + Thiamin [cytosol]

34. Urea transport via facilitate diffusion
   Urea [extracellular space] ⇌ Urea [cytosol]
   Genes: WP_091179953.1

35. Xanthine reversible transport
   Xanthine [extracellular space] ⇌ Xanthine [cytosol]

Subsystem: Transport, extracellular